Burkholderia xenovorans LB400 SEED model (ModelSEED/ProjectNotebooks): KDO2-Lipid A biosynthesis
Organism: Paraburkholderia xenovorans LB400
13 reactions and 13 genes.

1. (R)-3-Hydroxytetradecanoly-[acyl-carrier-protein]:UDP-N-acetyl-, EC 2.3.1.129
   UDP-N-acetylglucosamine + HMA → UDP-3-O-(beta-hydroxymyristoyl)-N-acetylglucosamine + ACP  (cytosol)
   Genes: peg.5458

2. UDP-3-O-acetylglucosamine deacetylase, EC 3.5.1.-
   H2O + UDP-3-O-(beta-hydroxymyristoyl)-N-acetylglucosamine ⇌ Acetate + UDP-3-O-(beta-hydroxymyristoyl)-D-glucosamine  (cytosol)
   Genes: peg.488

3. UDP-3-O-(3-hydroxymyristoyl)glucosamine acyltransferase, EC 2.3.1.-
   UDP-3-O-(beta-hydroxymyristoyl)-D-glucosamine + HMA → H+ + UDP-2,3-bis(3-hydroxytetradecanoyl)glucosamine + ACP  (cytosol)
   Genes: peg.5460

4. UDP-2,3-bis(3-hydroxytetradecanoyl)-beta-D-glucosamine:2,3-bis-(3-, EC 2.4.1.182
   UDP-2,3-bis(3-hydroxytetradecanoyl)glucosamine + Lipid X ⇌ UDP + Lipid A disaccharide  (cytosol)
   Genes: peg.5457

5. ATP:2,3,2',3'-tetrakis(3-hydroxytetradecanoyl)-D-glucosaminyl-beta-, EC 2.7.1.130
   ATP + Lipid A disaccharide ⇌ ADP + Lipid IV(A)  (cytosol)
   Genes: peg.5095

6. 3-deoxy-D-manno-octulosonic acid transferase, EC 2.-.-.-
   CMP-KDO + Lipid IV(A) ⇌ CMP + KDO-lipid IV(A)  (cytosol)
   Genes: peg.4205

7. 3-deoxy-D-manno-octulosonic acid transferase, EC 2.-.-.-
   CMP-KDO + KDO-lipid IV(A) ⇌ CMP + kdo2-lipid iva  (cytosol)
   Genes: peg.4205

8. Endotoxin Synthesis (lauroyl transferase), EC 2.3.1.-
   kdo2-lipid iva + Dodecanoyl-ACP → Lauroyl-KDO2-lipid IV(A) + ACP  (cytosol)
   Genes: (peg.1203) or (peg.6294)

9. UDP-2,3-bis(3-hydroxytetradecanoyl)glucosamine diphosphatase, EC 3.6.1.-
   H2O + UDP-2,3-bis(3-hydroxytetradecanoyl)glucosamine → UMP + Lipid X  (cytosol)
   Genes: peg.5530

10. 2-Dehydro-3-deoxy-D-octonate-8-phosphate, EC 2.5.1.55
   H2O + Phosphoenolpyruvate + D-Arabinose5-phosphate → Phosphate + H+ + 3-Deoxy-D-manno-octulosonate8-phosphate  (cytosol)
   Genes: peg.5578

11. 3-Deoxy-D-manno-octulosonate-8-phosphate 8-phosphohydrolase, EC 3.1.3.45
   H2O + 3-Deoxy-D-manno-octulosonate8-phosphate → Phosphate + H+ + KDO  (cytosol)
   Genes: peg.7292

12. CTP:3-deoxy-D-manno-octulosonate cytidylyltransferase, EC 2.7.7.38
   CTP + KDO → PPi + CMP-KDO  (cytosol)
   Genes: peg.5097

13. D-Arabinose-5-phosphate ketol-isomerase, EC 5.3.1.13
   D-Arabinose5-phosphate ⇌ D-Ribulose5-phosphate  (cytosol)
   Genes: peg.7293

Genes: peg.5458, peg.5578, peg.4205, peg.7292, peg.488, peg.5457, peg.5530, peg.1203, peg.6294, peg.5095, peg.5097, peg.7293, peg.5460